Tetrahydrobiopterin metabolism in Escherichia coli MS 119 7
Subsystem of AGORA2 Escherichia coli MS 119 7, a genome-scale metabolic model of Escherichia coli MS 119 7, version 2.01. It holds 3 reactions and 2 genes.

1. 6, 7-Dihydropteridine Reductase, EC 1.5.1.34
   6,7-dihydrobiopterin + proton + Nicotinamide adenine dinucleotide - reduced -> Nicotinamide adenine dinucleotide + 5,6,7,8-tetrahydrobiopterin  (cytosol)
   Genes: HMPREF9346_RS02320

2. GTP Cyclohydrolase I, EC 3.5.4.16
   GTP + Water -> 7,8-dihydroneopterin 3-triphosphate(4-) + Formate + proton  (cytosol)
   Genes: 679206.4.2375_1.peg

3. NADPH:6, 7-Dihydropteridine Oxidoreductase Ec:1.5.1.34
   6,7-dihydrobiopterin + proton + Nicotinamide adenine dinucleotide phosphate - reduced -> Nicotinamide adenine dinucleotide phosphate + 5,6,7,8-tetrahydrobiopterin  (cytosol)
   Genes: HMPREF9346_RS02320

Genes: HMPREF9346_RS02320, 679206.4.2375_1.peg